AGORA2 Eggerthella lenta DSM 2243: Bile acid metabolism
Organism: Eggerthella lenta DSM 2243
33 reactions and 13 genes.

reaction | equation | compartment | EC | gene rule | PMID
12-alpha hydroxysteroid dehydrogenase, NAD+ dependent, cholate specific | Cholate [extracellular space] + NAD+ [cytosol] <=> 12-Dehydrocholate [extracellular space] + H+ [cytosol] + NADH [cytosol] | several | - | Elen_2515 | -
Cholate:CoA ligase (AMP-forming) (EC:6.2.1.7) cytoplasmic | ATP + Cholate + CoA => AMP + choloyl-CoA(4-) + Diphosphate | cytosol | - | 479437.5.367_15.peg | -
NAD(P)-dependent 3-alpha-hydroxysteryl-CoA dehydrogenase, cholate 7-alpha/beta dehydroxylation pathway | choloyl-CoA(4-) + NADP+ <=> 3-dehydro-Choloyl-CoA + H+ + NADPH | cytosol | - | 479437.5.377.peg or 479437.5.378.peg or 479437.5.379.peg | -
NAD(H)-dependent delta4-cholenoyl-CoA oxidoreductase, cholate 7-alpha/beta dehydroxylation pathway | 3-dehydro-Choloyl-CoA + NAD+ <=> 3-dehydro-delta-4,6-Lithocholate + H+ + NADH | cytosol | - | 479437.5.374_11_12.peg or 479437.5.374_11_12.peg | -
NADP(H)-dependent delta4-cholenoyl-CoA oxidoreductase, cholate 7-alpha/beta dehydroxylation pathway | 3-dehydro-Choloyl-CoA + NADP+ <=> 3-dehydro-delta-4,6-Lithocholate + H+ + NADPH | cytosol | - | 479437.5.374_11_12.peg or 479437.5.374_11_12.peg | -
Bile acid CoA-transferase (EC 2.8.3.25), cholate 7-alpha/beta dehydroxylation pathway | 3-dehydro-delta-4,6-Lithocholate + Cholate => 3-dehydro-delta-4-Choloate + choloyl-CoA(4-) | cytosol | - | 479437.5.367_15.peg | -
Bile acid 7-alpha dehydratase (EC 4.2.1.106), cholate 7-alpha/beta dehydroxylation pathway | 3-dehydro-delta-4-Choloate => 3-dehydro-delta-4,6-Deoxycholate + H2O | cytosol | - | 479437.5.380_13_14.peg or 479437.5.380_13_14.peg | -
NAD(H)-dependent delta6-hydroxysteroid reductase, cholate 7-alpha/beta dehydroxylation pathway | 3-dehydro-delta-4,6-Deoxycholate + H+ + NADH <=> 3-dehydro-delta-4-Deoxycholate + NAD+ | cytosol | - | 479437.5.1044_17_18.peg or 479437.5.1044_17_18.peg | -
NAD(H)-dependent delta6-hydroxysteroid reductase, allo-DCA forming, cholate 7-alpha/beta dehydroxylation pathway | 3-dehydro-delta-4-Deoxycholate + H+ + NADH <=> 3-dehydro-Deoxycholate + NAD+ | cytosol | - | 479437.5.1044_17_18.peg or 479437.5.1044_17_18.peg | -
NAD(H)-dependent delta4-hydroxysteroid reductase, allo-DCA forming, cholate 7-alpha/beta dehydroxylation pathway | 3-dehydro-Deoxycholate + H+ + NADH <=> Allodeoxycholic acid + NAD+ | cytosol | - | 479437.5.1044_17_18.peg or 479437.5.1044_17_18.peg | -
NAD(H)-dependent delta4-hydroxysteroid reductase, cholate 7-alpha/beta dehydroxylation pathway | 3-dehydro-delta-4-Deoxycholate + H+ + NADH <=> 3-dehydro-Deoxycholate + NAD+ | cytosol | - | 479437.5.1044_17_18.peg or 479437.5.1044_17_18.peg | -
NAD(H)-dependent 3-alpha-hydroxysteroid reductase, cholate 7-alpha/beta dehydroxylation pathway | 3-dehydro-Deoxycholate + H+ + NADH <=> deoxycholic acid + NAD+ | cytosol | - | 479437.5.1045.peg | -
Chenodeoxycholate:CoA ligase (AMP-forming) (EC:6.2.1.7) cytoplasmic | chenodeoxycholate + ATP + CoA => AMP + chenodeoxycholoyl coenzyme a + Diphosphate | cytosol | - | 479437.5.367_15.peg | -
NAD(P)-dependent 3-alpha-hydroxysteryl-CoA dehydrogenase, chenodeoxycholate 7-alpha/beta dehydroxylation pathway | chenodeoxycholoyl coenzyme a + NADP+ <=> 3-dehydro-Chenodeoxycholoyl-CoA + H+ + NADPH | cytosol | - | 479437.5.377.peg or 479437.5.378.peg or 479437.5.379.peg | -
NAD(H)-dependent delta4-cholenoyl-CoA oxidoreductase, chenodeoxycholate 7-alpha/beta dehydroxylation pathway | 3-dehydro-Chenodeoxycholoyl-CoA + NAD+ <=> 3-dehydro-delta-4-Chenodeoxycholoyl-CoA + H+ + NADH | cytosol | - | 479437.5.374_11_12.peg or 479437.5.374_11_12.peg | -
NADP(H)-dependent delta4-cholenoyl-CoA oxidoreductase, chenodeoxycholate 7-alpha/beta dehydroxylation pathway | 3-dehydro-Chenodeoxycholoyl-CoA + NADP+ <=> 3-dehydro-delta-4-Chenodeoxycholoyl-CoA + H+ + NADPH | cytosol | - | 479437.5.374_11_12.peg or 479437.5.374_11_12.peg | -
Bile acid CoA-transferase (EC 2.8.3.25), chenodeoxycholate 7-alpha/beta dehydroxylation pathway | 3-dehydro-delta-4-Chenodeoxycholoyl-CoA + chenodeoxycholate => 3-dehydro-delta-4-Chenodeoxycholate + chenodeoxycholoyl coenzyme a | cytosol | - | 479437.5.367_15.peg | -
Bile acid 7-alpha dehydratase (EC 4.2.1.106), chenodeoxycholate 7-alpha/beta dehydroxylation pathway | 3-dehydro-delta-4-Chenodeoxycholate => 3-dehydro-delta-4,6-Lithocholate + H2O | cytosol | - | 479437.5.380_13_14.peg or 479437.5.380_13_14.peg | -
NAD(H)-dependent delta6-hydroxysteroid reductase, chenodeoxycholate & ursodeoxycholate 7-alpha/beta dehydroxylation pathway | 3-dehydro-delta-4,6-Lithocholate + H+ + NADH <=> 3-dehydro-delta-4-Lithocholate + NAD+ | cytosol | - | 479437.5.1044_17_18.peg or 479437.5.1044_17_18.peg | -
NAD(H)-dependent delta6-hydroxysteroid reductase, allo-LCA forming, chenodeoxycholate & ursodeoxycholate 7-alpha/beta dehydroxyl... <Preview truncated at 128 characters> | 3-dehydro-delta-4-Lithocholate + H+ + NADH <=> 3-dehydro-Lithocholate + NAD+ | cytosol | - | 479437.5.1044_17_18.peg or 479437.5.1044_17_18.peg | -
NAD(H)-dependent delta4-hydroxysteroid reductase, allo-LCA forming, chenodeoxycholate & ursodeoxycholate 7-alpha/beta dehydroxyl... <Preview truncated at 128 characters> | 3-dehydro-Lithocholate + H+ + NADH <=> Allolithocholic acid + NAD+ | cytosol | - | 479437.5.1044_17_18.peg or 479437.5.1044_17_18.peg | -
NAD(H)-dependent delta4-hydroxysteroid reductase, chenodeoxycholate & ursodeoxycholate 7-alpha/beta dehydroxylation pathway | 3-dehydro-delta-4-Lithocholate + H+ + NADH <=> 3-dehydro-Lithocholate + NAD+ | cytosol | - | 479437.5.1044_17_18.peg or 479437.5.1044_17_18.peg | -
NAD(H)-dependent 3-alpha-hydroxysteroid reductase , chenodeoxycholate & ursodeoxycholate 7-alpha/beta dehydroxylation pathway | 3-dehydro-Lithocholate + H+ + NADH <=> lithocholate + NAD+ | cytosol | - | 479437.5.1045.peg | -
Ursodeoxycholate:CoA ligase (AMP-forming) (EC:6.2.1.7) cytoplasmic | Ursodiol + ATP + CoA => AMP + Diphosphate + Ursodeoxycholoyl-CoA | cytosol | - | 479437.5.367_15.peg | -
NAD(P)-dependent 3-alpha-hydroxysteryl-CoA dehydrogenase, ursodeoxycholate 7-alpha/beta dehydroxylation pathway | NADP+ + Ursodeoxycholoyl-CoA <=> 3-dehydro-Ursodeoxycholoyl-CoA + H+ + NADPH | cytosol | - | 479437.5.377.peg or 479437.5.378.peg or 479437.5.379.peg | -
NAD(H)-dependent delta4-cholenoyl-CoA oxidoreductase, ursodeoxycholate 7-alpha/beta dehydroxylation pathway | 3-dehydro-Ursodeoxycholoyl-CoA + NAD+ <=> 3-dehydro-delta-4-Ursodeoxycholoyl-CoA + H+ + NADH | cytosol | - | 479437.5.374_11_12.peg or 479437.5.374_11_12.peg | -
NADP(H)-dependent delta4-cholenoyl-CoA oxidoreductase, ursodeoxycholate 7-alpha/beta dehydroxylation pathway | 3-dehydro-Ursodeoxycholoyl-CoA + NADP+ <=> 3-dehydro-delta-4-Ursodeoxycholoyl-CoA + H+ + NADPH | cytosol | - | 479437.5.374_11_12.peg or 479437.5.374_11_12.peg | -
Bile acid CoA-transferase (EC 2.8.3.25), ursodeoxycholate 7-alpha/beta dehydroxylation pathway | 3-dehydro-delta-4-Ursodeoxycholoyl-CoA + Ursodiol => 3-dehydro-delta-4-Ursodeoxycholate + Ursodeoxycholoyl-CoA | cytosol | - | 479437.5.367_15.peg | -
Bile acid 7-alpha dehydratase (EC 4.2.1.106), ursodeoxycholate 7-alpha/beta dehydroxylation pathway | 3-dehydro-delta-4-Ursodeoxycholate => 3-dehydro-delta-4,6-Lithocholate + H2O | cytosol | - | 479437.5.380_13_14.peg or 479437.5.380_13_14.peg | -
3-alpha hydroxysteroid dehydrogenase, NAD+ dependent, cholate specific | Cholate [extracellular space] + NAD+ [cytosol] <=> 3-Dehydrocholate [extracellular space] + H+ [cytosol] + NADH [cytosol] | several | - | 479437.5.peg.1370 or 479437.5.peg.726 | -
3-beta hydroxysteroid dehydrogenase, NAD+ dependent, isocholate specific | Isocholate [extracellular space] + NAD+ [cytosol] <=> 3-Dehydrocholate [extracellular space] + H+ [cytosol] + NADH [cytosol] | several | - | 479437.5.peg.1755 or 479437.5.peg.208 | -
3-alpha hydroxysteroid dehydrogenase, NAD+ dependent, chenodeoxycholate specific | chenodeoxycholate [extracellular space] + NAD+ [cytosol] <=> 3-Dehydrochenodeoxycholate [extracellular space] + H+ [cytosol] + NADH [cytosol] | several | - | 479437.5.peg.1370 or 479437.5.peg.726 | -
3-beta hydroxysteroid dehydrogenase, NAD+ dependent, isochenodeoxycholate specific | Isochenodeoxycholate [extracellular space] + NAD+ [cytosol] <=> 3-Dehydrochenodeoxycholate [extracellular space] + H+ [cytosol] + NADH [cytosol] | several | - | 479437.5.peg.1755 or 479437.5.peg.208 | -

Genes: Elen_2515, 479437.5.377.peg, 479437.5.378.peg, 479437.5.379.peg, 479437.5.374_11_12.peg, 479437.5.380_13_14.peg, 479437.5.367_15.peg, 479437.5.1044_17_18.peg, 479437.5.1045.peg, 479437.5.peg.1370, 479437.5.peg.726, 479437.5.peg.1755, 479437.5.peg.208